photorespiration in an organism or community that the file does not name
Subsystem of Model Exported from COBRA Toolbox (emilpaulitz/PCM), a genome-scale metabolic model of an organism or community that the file does not name. It holds 16 reactions and 9 genes.

1. RuBisCO (RBO_h_EXP_1), EC 4.1.1.39
   O2, oxygen + Ribulose 1,5-bisphosphate + 3 rubisco carboxylation/oxygenation constraint + 1.14905 prot_G00291 + 3.58774 prot_O03042 -> 2 H+, proton + 3-Phosphoglycerate + 2-Phosphoglycolate  (chloroplast)
   Genes: AtCg00490 and ATAre_6_1G59230

2. (S)-malate:NAD+ oxidoreductase (reversible) (R00342_REV), EC 1.1.1.37
   Nicotinamide adenine dinucleotide - reduced + Oxaloacetate + H+, proton + 0.0021426 prot_G00851 -> Malate + Nicotinamide adenine dinucleotide  (chloroplast)
   Genes: ATAre_6_3G42870

3. (S)-malate:NAD+ oxidoreductase (R00342), EC 1.1.1.37
   Malate + Nicotinamide adenine dinucleotide + 0.00206286 prot_G00851 -> Nicotinamide adenine dinucleotide - reduced + Oxaloacetate + H+, proton  (chloroplast)
   Genes: ATAre_6_3G42870

4. dihydrolipoylprotein:NAD+ oxidoreductase (reversible) (R03815_REV), EC 1.8.1.4
   Nicotinamide adenine dinucleotide - reduced + H+, proton + (R)-N6-lipoyl-L-lysyl-[protein] + 0.44804 prot_standard -> (R)-N6-dihydrolipoyl-L-lysyl-(protein) + Nicotinamide adenine dinucleotide  (chloroplast)

5. dihydrolipoylprotein:NAD+ oxidoreductase (R03815), EC 1.8.1.4
   (R)-N6-dihydrolipoyl-L-lysyl-(protein) + Nicotinamide adenine dinucleotide + 0.44804 prot_standard -> Nicotinamide adenine dinucleotide - reduced + H+, proton + (R)-N6-lipoyl-L-lysyl-[protein]  (chloroplast)

6. 2-phosphoglycolate phosphohydrolase (R01334), EC 3.1.3.18
   H2O, water + 2-Phosphoglycolate + 0.0315868 prot_G01417 -> Orthophosphate + Glycolate  (chloroplast)
   Genes: ATAre_6_5G36350

7. glycolate transporter (t_GA)
   Glycolate [chloroplast] -> Glycolate [cytosol] + photorespiration exchange constraint [chloroplast]

8. glycolate transporter (reversible) (t_GA_REV)
   Glycolate [cytosol] + photorespiration exchange constraint [chloroplast] -> Glycolate [chloroplast]

9. glycerate transporter (reversible) (t_Gl_REV)
   D-glycerate [cytosol] + photorespiration exchange constraint [chloroplast] + 0.44804 prot_standard [chloroplast] -> Glycerate [chloroplast]

10. GCEA kinase (GCEAK_h), EC 2.7.1.31
   Adenosine 5-triphosphate + Glycerate + 0.335361 prot_G00179 -> Adenosine 5-diphosphate + H+, proton + 3-Phosphoglycerate  (chloroplast)
   Genes: ATAre_6_1G71810

11. glycerate transporter (t_Gl)
   Glycerate [chloroplast] + 0.44804 prot_standard [chloroplast] -> D-glycerate [cytosol] + photorespiration exchange constraint [chloroplast]

12. RuBisCO (RBO_h_EXP_2), EC 4.1.1.39
   O2, oxygen + Ribulose 1,5-bisphosphate + 3 rubisco carboxylation/oxygenation constraint + 1.15244 prot_G01378 + 3.58774 prot_O03042 -> 2 H+, proton + 3-Phosphoglycerate + 2-Phosphoglycolate  (chloroplast)
   Genes: AtCg00490 and ATAre_6_5G37670

13. RuBisCO (RBO_h_EXP_3), EC 4.1.1.39
   O2, oxygen + Ribulose 1,5-bisphosphate + 3 rubisco carboxylation/oxygenation constraint + 1.15461 prot_G01347 + 3.58774 prot_O03042 -> 2 H+, proton + 3-Phosphoglycerate + 2-Phosphoglycolate  (chloroplast)
   Genes: AtCg00490 and ATAre_6_5G37680

14. RuBisCO (RBO_h_EXP_4), EC 4.1.1.39
   O2, oxygen + Ribulose 1,5-bisphosphate + 3 rubisco carboxylation/oxygenation constraint + 1.15129 prot_G01254 + 3.58774 prot_O03042 -> 2 H+, proton + 3-Phosphoglycerate + 2-Phosphoglycolate  (chloroplast)
   Genes: AtCg00490 and ATAre_6_5G37690

15. 5,10-Methylenetetrahydrofolate:glycine hydroxymethyltransferase (R00945), EC 2.1.2.1
   H2O, water + Glycine + 5,10-Methylenetetrahydrofolate + 2.68972 prot_G00951 -> 5,6,7,8-Tetrahydrofolate + Serine  (chloroplast)
   Genes: ATAre_6_4G39620

16. 5,10-Methylenetetrahydrofolate:glycine hydroxymethyltransferase (reversible) (R00945_REV), EC 2.1.2.1
   5,6,7,8-Tetrahydrofolate + Serine + 1.50264 prot_G00951 -> H2O, water + Glycine + 5,10-Methylenetetrahydrofolate  (chloroplast)
   Genes: ATAre_6_4G39620